# Cardiolipin Biosynthesis CL(16:1(9Z)/16:1(9Z)/20:3(11Z,14Z,17Z)/20:4(5Z,8Z,11Z,14Z)) (SMP0209818)

Organism: Homo sapiens
Category: Metabolite Pathway / Metabolic

## Summary
Cardiolipin (CL) is an important component of the inner mitochondrial membrane where it constitutes about 20% of the total lipid composition. It is essential for the optimal function of numerous enzymes that are involved in mitochondrial energy metabolism (Wikipedia). Cardiolipin biosynthesis occurs mainly in the mitochondria, but there also exists an alternative synthesis route for CDP-diacylglycerol that takes place in the endoplasmic reticulum. This second route may supplement this pathway. All membrane-localized enzymes are coloured dark green in the image. First, dihydroxyacetone phosphate (or glycerone phosphate) from glycolysis is used by the cytosolic enzyme glycerol-3-phosphate dehydrogenase [NAD(+)] to synthesize sn-glycerol 3-phosphate. Second, the mitochondrial outer membrane enzyme glycerol-3-phosphate acyltransferase esterifies an acyl-group to the sn-1 position of sn-glycerol 3-phosphate to form 1-acyl-sn-glycerol 3-phosphate (lysophosphatidic acid or LPA). Third, the enzyme 1-acyl-sn-glycerol-3-phosphate acyltransferase converts LPA into phosphatidic acid (PA or 1,2-diacyl-sn-glycerol 3-phosphate) by esterifying an acyl-group to the sn-2 position of the glycerol backbone. PA is then transferred to the inner mitochondrial membrane to continue cardiolipin synthesis. Fourth, magnesium-dependent phosphatidate cytidylyltransferase catalyzes the conversion of PA into CDP-diacylglycerol. Fifth, CDP-diacylglycerol--glycerol-3-phosphate 3-phosphatidyltransferase synthesizes phosphatidylglycerophosphate (PGP). Sixth, phosphatidylglycerophosphatase and protein-tyrosine phosphatase dephosphorylates PGP to form phosphatidylglycerol (PG). Last, cardiolipin synthase catalyzes the synthesis of cardiolipin by transferring a phosphatidyl group from a second CDP-diacylglycerol to PG. It requires a divalent metal cation cofactor.

## References
PMID 16678169, PMID 21173190, PMID 22409430, PMID 16460752, PMID 24549054, PMID 7772607, PMID 14702039, PMID 17974005